One subsystem of AGORA2 Escherichia coli KTE20, a genome-scale metabolic model of Escherichia coli KTE20, version 2.01: 18 reactions and 8 genes.

- L-alanyl-L-aspartate + H2O <=> L-alanine + L-aspartate in the cytosol. Hydrolysis of L-alanyl-L-aspartate (EC 3.4.11.23), encoded by WE7_RS24530 or WE7_RS08300 or WE7_RS19140 or WE7_RS06005 or WE7_RS23885 or WE7_RS06735 or WE7_RS18400 or (WE7_RS06735 or WE7_RS25690).
- L-alanyl-L-glutamine + H2O <=> L-alanine + L-glutamine in the cytosol. Hydrolysis of L-alanyl-L-glutamine (EC 3.4.11.23), encoded by WE7_RS24530 or WE7_RS08300 or WE7_RS19140 or WE7_RS06005 or WE7_RS23885 or WE7_RS06735 or WE7_RS18400 or (WE7_RS06735 or WE7_RS25690).
- L-alanyl-L-glutamate + H2O <=> L-alanine + L-glutamate in the cytosol. Hydrolysis of L-alanyl-L-glutamate (EC 3.4.11.23), encoded by WE7_RS24530 or WE7_RS08300 or WE7_RS19140 or WE7_RS06005 or WE7_RS23885 or WE7_RS06735 or WE7_RS18400 or (WE7_RS25690 or WE7_RS06735).
- L-alanylglycine + H2O <=> L-alanine + Glycine in the cytosol. Hydrolysis of L-alanylglycine (EC 3.4.11.23), encoded by WE7_RS24530 or WE7_RS08300 or WE7_RS19140 or WE7_RS06005 or WE7_RS23885 or WE7_RS06735 or WE7_RS18400 or (WE7_RS25690 or WE7_RS06735).
- L-alanyl-L-histidine + H2O <=> L-alanine + L-histidine in the cytosol. Hydrolysis of L-alanyl-L-histidine (EC 3.4.11.23), encoded by WE7_RS24530 or WE7_RS08300 or WE7_RS19140 or WE7_RS06005 or WE7_RS23885 or WE7_RS06735 or WE7_RS18400 or (WE7_RS25690 or WE7_RS06735).
- L-alanyl-L-leucine + H2O <=> L-alanine + L-leucine in the cytosol. Hydrolysis of L-alanyl-L-leucine (EC 3.4.11.23), encoded by WE7_RS24530 or WE7_RS08300 or WE7_RS19140 or WE7_RS06005 or WE7_RS23885 or WE7_RS06735 or WE7_RS18400 or (WE7_RS25690 or WE7_RS06735).
- L-alanyl-L-threonine + H2O <=> L-alanine + L-threonine in the cytosol. Hydrolysis of L-alanyl-L-threonine (EC 3.4.11.23), encoded by WE7_RS24530 or WE7_RS08300 or WE7_RS19140 or WE7_RS06005 or WE7_RS23885 or WE7_RS06735 or WE7_RS18400 or (WE7_RS06735 or WE7_RS25690).
- H2O + L-methionyl-L-alanine <=> L-alanine + L-methionine in the cytosol. Hydrolysis of L-methionyl-L-alanine (EC 3.4.11.23), encoded by WE7_RS24530 or WE7_RS08300 or WE7_RS19140 or WE7_RS06005 or WE7_RS23885 or WE7_RS06735 or WE7_RS18400 or (WE7_RS06735 or WE7_RS25690).
- Glycyl-L-methionine + H2O <=> Glycine + L-methionine in the cytosol. Hydrolysis of Glycyl-L-methionine (EC 3.4.11.23), encoded by WE7_RS24530 or WE7_RS08300 or WE7_RS19140 or WE7_RS06005 or WE7_RS23885 or WE7_RS06735 or WE7_RS18400 or (WE7_RS25690 or WE7_RS06735).
- Glycyl-L-asparagine + H2O <=> L-asparagine + Glycine in the cytosol. Hydrolysis of Glycyl-L-asparagine (EC 3.4.11.23), encoded by WE7_RS24530 or WE7_RS08300 or WE7_RS19140 or WE7_RS06005 or WE7_RS23885 or WE7_RS06735 or WE7_RS18400 or (WE7_RS06735 or WE7_RS25690).
- Glycyl-L-aspartate + H2O <=> L-aspartate + Glycine in the cytosol. Hydrolysis of Glycyl-L-aspartate (EC 3.4.11.23), encoded by WE7_RS24530 or WE7_RS08300 or WE7_RS19140 or WE7_RS06005 or WE7_RS23885 or WE7_RS06735 or WE7_RS18400 or (WE7_RS25690 or WE7_RS06735).
- Glycyl-L-glutamine + H2O <=> L-glutamine + Glycine in the cytosol. Hydrolysis of Glycyl-L-glutamine (EC 3.4.11.23), encoded by WE7_RS24530 or WE7_RS08300 or WE7_RS19140 or WE7_RS06005 or WE7_RS23885 or WE7_RS06735 or WE7_RS18400 or (WE7_RS06735 or WE7_RS25690).
- Glycyl-L-glutamate + H2O <=> L-glutamate + Glycine in the cytosol. Hydrolysis of Glycyl-L-glutamate (EC 3.4.11.23), encoded by WE7_RS24530 or WE7_RS08300 or WE7_RS19140 or WE7_RS06005 or WE7_RS23885 or WE7_RS06735 or WE7_RS18400 or (WE7_RS25690 or WE7_RS06735).
- Glycylleucine + H2O <=> Glycine + L-leucine in the cytosol. Hydrolysis of Glycylleucine (EC 3.4.11.2), encoded by WE7_RS24530 or WE7_RS08300 or WE7_RS19140 or WE7_RS06005 or WE7_RS23885 or WE7_RS06735 or WE7_RS18400 or (WE7_RS25690 or WE7_RS06735).
- Glycylphenylalanine + H2O <=> Glycine + L-phenylalanine in the cytosol. Hydrolysis of Glycylphenylalanine (EC 3.4.11.2), encoded by WE7_RS24530 or WE7_RS08300 or WE7_RS19140 or WE7_RS06005 or WE7_RS23885 or WE7_RS06735 or WE7_RS18400 or (WE7_RS25690 or WE7_RS06735).
- Glycylproline + H2O <=> Glycine + L-proline in the cytosol. Hydrolysis of Prolylglycine (EC 3.4.13.18), encoded by WE7_RS24530 or WE7_RS08300 or WE7_RS19140 or WE7_RS06005 or WE7_RS23885 or WE7_RS06735 or WE7_RS18400 or (WE7_RS25690 or WE7_RS06735).
- Glycyl-L-tyrosine + H2O <=> Glycine + L-tyrosine in the cytosol. Hydrolysis of Glycyl-L-tyrosine (EC 3.4.11.23), encoded by WE7_RS24530 or WE7_RS08300 or WE7_RS19140 or WE7_RS06005 or WE7_RS23885 or WE7_RS06735 or WE7_RS18400 or (WE7_RS25690 or WE7_RS06735).
- Gly-Cys + H2O => L-cysteine + Glycine in the cytosol. Gly-Cys aminopeptidase, encoded by WE7_RS24530 or WE7_RS08300 or WE7_RS19140 or WE7_RS06005 or WE7_RS23885 or WE7_RS06735 or WE7_RS18400 or (WE7_RS06735 or WE7_RS25690).

Genes: WE7_RS24530, WE7_RS08300, WE7_RS19140, WE7_RS06005, WE7_RS23885, WE7_RS06735, WE7_RS18400, WE7_RS25690

Subsystem: Peptide metabolism